Generated from BioCyc Pathway/Genome Database (SystemsBioinformatics/pub-data): alginate biosynthesis II (bacterial)
Organism: Pseudomonas putida KT2440
5 reactions and 2 genes.

- mannuronan → alginate in the CCO-CYTOSOL. RXN-9839 (EC 5.1.3.37), encoded by PP_1283. BIOCYC: RXN-9839
- an acetylated acetyl acceptor donor [CCO-IN] → an acetylated acetyl acceptor donor [CCO-OUT]. acetic ester transport (extracellular), no gene assigned. BIOCYC: TRANS-RXN-271
- acetylated alginate [CCO-IN] → acetylated alginate [CCO-OUT]. TRANS-RXN-270, no gene assigned. BIOCYC: TRANS-RXN-270
- mannuronan [CCO-IN] → mannuronan [CCO-OUT]. TRANS-RXN-269, no gene assigned. BIOCYC: TRANS-RXN-269
- GDP-alpha-D-mannose + H2O + 2 NAD+ → GDP-alpha-D-mannuronate + 2 NADH + 3 H+ in the CCO-CYTOSOL. GDP-D-mannose:NAD+ 6-oxidoreductase (EC 1.1.1.132), encoded by PP_1288. BIOCYC: GDP-MANNOSE-6-DEHYDROGENASE-RXN

Genes: PP_1283, PP_1288